CoA synthesis in Mus musculus
Subsystem of iMM_madrid (HelikarLab/COMO), a genome-scale metabolic model of Mus musculus. It holds 14 reactions and 10 genes.

- ATP + Pantetheine -> ADP + H+ + Pantetheine 4-Phosphate in the cytosol. ATP:pantetheine 4'-phosphotransferase (EC 2.7.1.33, 2.7.1.34), encoded by Pank3 or Pank2 or Pank1 or Pank4.
- H2O + Dephospho Coenzyme A <-> 2 H+ + AMP + Pantetheine 4-Phosphate in the cytosol. Pyrophasphatase (dephospho-CoA) (EC 3.6.1.9), encoded by Enpp3 or Enpp1.
- ATP + H+ + Pantetheine 4-Phosphate -> Diphosphate + Dephospho Coenzyme A in the cytosol. Pantetheine-phosphate adenylyltransferase (EC 2.7.7.3), encoded by Coasy.
- ATP + Dephospho Coenzyme A -> ADP + H+ + CoA in the cytosol. Dephospho-CoA kinase (EC 2.7.1.24), encoded by Coasy.
- ATP + Pantetheine -> H+ + ADP + Pantetheine 4-Phosphate in the mitochondrion. ATP:pantothenate 4-phosphotransferase Pantothenate and CoA biosynthesis EC:2.7.1.33 (EC 2.7.1.34), encoded by Pank3 or Pank2 or Pank1 or Pank4.
- H+ + ATP + Pantetheine 4-Phosphate -> Diphosphate + Dephospho Coenzyme A in the mitochondrion. Panthetheine phosphate adenylyltransferase (EC 2.7.7.3), encoded by Coasy.
- ATP + Dephospho Coenzyme A -> H+ + CoA + ADP in the mitochondrion. Dephospho CoA kinase  mitochondrial (EC 2.7.1.24), encoded by Coasy.
- H2O + 3-Hydroxypropanoyl Coenzyme A -> H+ + CoA + 3-Hydroxypropionate in the mitochondrion. 3-hydroxyisobutyryl-Coenzyme A hydrolase (mitochondrial) (EC 3.1.2.4), encoded by Hibch.
- H2O + Dephospho Coenzyme A -> 2 H+ + AMP + Pantetheine 4-Phosphate in the extracellular space. Pyrophasphatase (dephospho-CoA, extracellular) (EC 3.6.1.9), no gene assigned.
- H2O + Pantetheine 4-Phosphate -> Orthophosphate + Pantetheine in the extracellular space. Phosphatase, Extracellular (EC 3.1.3.-), no gene assigned.
- ATP + (R)-Pantothenate -> ADP + H+ + D-4-Phosphopantothenate in the cytosol. Pantothenate kinase (EC 2.7.1.33), encoded by Pank3 or Pank2 or Pank1 or Pank4.
- ATP + L-Cysteine + D-4-Phosphopantothenate -> H+ + AMP + Diphosphate + N-((R)-4-Phosphopantothenoyl)-L-Cysteine in the cytosol. 4'-Phosphopantothenate:L-cysteine ligase (EC 6.3.2.5), encoded by Ppcs.
- H+ + N-((R)-4-Phosphopantothenoyl)-L-Cysteine -> CO2 + Pantetheine 4-Phosphate in the cytosol. Phosphopantothenoylcysteine decarboxylase (EC 4.1.1.36), encoded by Ppcdc.
- L-Cysteine + Cytidine-5'-Triphosphate + D-4-Phosphopantothenate -> H+ + Diphosphate + Cytidine 5'-Monophosphate + N-((R)-4-Phosphopantothenoyl)-L-Cysteine in the cytosol. Phosphopantothenate-cysteine ligase (EC 6.3.2.5), encoded by Ppcs.